Nmeningitidis (ParkinsonLab/Architect): C5-Branched dibasic acid metabolism
Organism: an organism or community that the file does not name
3 reactions and 5 genes.

1. pyruvate:pyruvate acetaldehydetransferase (decarboxylating); (S)-2-acetolactate pyruvate-lyase (carboxylating), EC 2.2.1.6
   (S)-2-Acetolactate; (S)-2-Hydroxy-2-methyl-3-oxobutanoate; (2S)-2-Hydroxy-2-methyl-3-oxobutanoate + CO2; Carbon dioxide <-> 2 Pyruvate; Pyruvic acid; 2-Oxopropanoate; 2-Oxopropanoic acid; Pyroracemic acid  (cytosol)
   Genes: AAF41929_pep_chromosome_ASM880v1_Chromosome_1637373_1637864__1_gene_NMB1576_transcript_AAF41929_gene_biotype_protein_coding_transcript_biotype_protein_coding_gene_symbol_ilvH_description_acetolactate_synthase_III__small_subunit or AAF41930_pep_chromosome_ASM880v1_Chromosome_1637875_1639602__1_gene_NMB1577_transcript_AAF41930_gene_biotype_protein_coding_transcript_biotype_protein_coding_gene_symbol_ilvI_description_acetolactate_synthase_III__large_subunit

2. (2R,3S)-3-methylmalate:NAD+ oxidoreductase, EC 1.1.1.85
   2-Oxobutanoate; 2-Ketobutyric acid; 2-Oxobutyric acid; 2-Oxobutyrate; 2-Oxobutanoic acid; alpha-Ketobutyric acid; alpha-Ketobutyrate + CO2; Carbon dioxide + NADH; DPNH; Reduced nicotinamide adenine dinucleotide + H+; Hydron <-> D-erythro-3-Methylmalate; (2R,3S)-3-Methylmalate + NAD+; NAD; Nicotinamide adenine dinucleotide; DPN; Diphosphopyridine nucleotide; Nadide; beta-NAD+  (cytosol)
   Genes: AAF41430_pep_chromosome_ASM880v1_Chromosome_1045766_1046836__1_gene_NMB1031_transcript_AAF41430_gene_biotype_protein_coding_transcript_biotype_protein_coding_gene_symbol_leuB_description_3_isopropylmalate_dehydrogenase

3. Itaconate:CoA ligase (ADP-forming), EC 6.2.1.5
   ATP; Adenosine 5'-triphosphate + Itaconate; Itaconic acid; Methylenesuccinic acid + CoA; Coenzyme A; CoA-SH -> ADP; Adenosine 5'-diphosphate + Orthophosphate; Phosphate; Phosphoric acid; Orthophosphoric acid + Itaconyl-CoA  (cytosol)
   Genes: AAF41366_pep_chromosome_ASM880v1_Chromosome_975260_976150_1_gene_NMB0960_transcript_AAF41366_gene_biotype_protein_coding_transcript_biotype_protein_coding_gene_symbol_sucD_description_succinyl_CoA_synthetase__alpha_subunit or AAF41365_pep_chromosome_ASM880v1_Chromosome_974083_975249_1_gene_NMB0959_transcript_AAF41365_gene_biotype_protein_coding_transcript_biotype_protein_coding_gene_symbol_sucC_description_succinyl_CoA_synthetase__beta_subunit

Genes: AAF41929_pep_chromosome_ASM880v1_Chromosome_1637373_1637864__1_gene_NMB1576_transcript_AAF41929_gene_biotype_protein_coding_transcript_biotype_protein_coding_gene_symbol_ilvH_description_acetolactate_synthase_III__small_subunit, AAF41930_pep_chromosome_ASM880v1_Chromosome_1637875_1639602__1_gene_NMB1577_transcript_AAF41930_gene_biotype_protein_coding_transcript_biotype_protein_coding_gene_symbol_ilvI_description_acetolactate_synthase_III__large_subunit, AAF41430_pep_chromosome_ASM880v1_Chromosome_1045766_1046836__1_gene_NMB1031_transcript_AAF41430_gene_biotype_protein_coding_transcript_biotype_protein_coding_gene_symbol_leuB_description_3_isopropylmalate_dehydrogenase, AAF41366_pep_chromosome_ASM880v1_Chromosome_975260_976150_1_gene_NMB0960_transcript_AAF41366_gene_biotype_protein_coding_transcript_biotype_protein_coding_gene_symbol_sucD_description_succinyl_CoA_synthetase__alpha_subunit, AAF41365_pep_chromosome_ASM880v1_Chromosome_974083_975249_1_gene_NMB0959_transcript_AAF41365_gene_biotype_protein_coding_transcript_biotype_protein_coding_gene_symbol_sucC_description_succinyl_CoA_synthetase__beta_subunit